Path2Models BMID000000141913: Glyoxylate and dicarboxylate metabolism
Organism: Leuconostoc mesenteroides subsp. mesenteroides (strain ATCC 8293 / NCDO 523)
9 reactions and 3 genes.
The model assigns no subsystems; reactions are grouped by the KEGG pathway of their KEGG reaction, so a group may be only a fragment of its pathway. Arrows are two-way because the pipeline did not curate directions.

1. L-Glutamate:ammonia ligase (ADP-forming) (MNXR32767_i), EC 6.3.1.2
   H(+) + L-glutamine zwitterion + ADP + phosphate <=> NH4(+) + ATP + L-glutamate  (intracellular)
   Genes: glnA [LEUM_0717]

2. Glycolate:NAD+ oxidoreductase (MNXR2759_i), EC 1.1.1.26, 1.1.1.29, 1.1.1.79
   H(+) + NADH(2-) + glyoxylate <=> glycolate + NAD(+)  (intracellular)
   Genes: LEUM_RS04735 [LEUM_0970]

3. glycolate:NADP+ oxidoreductase (MNXR2760_i), EC 1.1.1.26, 1.1.1.79
   H(+) + NADPH + glyoxylate <=> glycolate + NADP(+)  (intracellular)
   Genes: LEUM_RS04735 [LEUM_0970]

4. Glycolate:oxygen 2-oxidoreductase (MNXR2764_i), EC 1.1.3.-, 1.1.3.15
   hydrogen peroxide + glyoxylate <=> glycolate + dioxygen  (intracellular)
   Genes: LEUM_RS04735 [LEUM_0970]

5. glycolate:acceptor 2-oxidoreductase (MNXR56637_i), EC 1.1.99.14
   AH2 + glyoxylate <=> glycolate + an oxidized electron acceptor  (intracellular)
   Genes: LEUM_RS04735 [LEUM_0970]

6. D-Glycerate:NADP+ 2-oxidoreductase (MNXR3016_i), EC 1.1.1.79, 1.1.1.81, 1.1.1.92
   H(+) + 3-hydroxypyruvate + NADPH <=> D-glycerate + NADP(+)  (intracellular)
   Genes: LEUM_RS04735 [LEUM_0970]

7. D-Glycerate:NAD+ 2-oxidoreductase (MNXR2769_i), EC 1.1.1.26, 1.1.1.29, 1.1.1.79, 1.1.1.81
   H(+) + NADH(2-) + 3-hydroxypyruvate <=> D-glycerate + NAD(+)  (intracellular)
   Genes: LEUM_RS04735 [LEUM_0970]

8. 5,10-Methylenetetrahydrofolate:glycine hydroxymethyltransferase (MNXR2619_i), EC 2.1.2.1
   (6R)-5,10-methylenetetrahydrofolate + H2O + glycine <=> L-serine + (6S)-5,6,7,8-tetrahydrofolate  (intracellular)
   Genes: glyA [LEUM_0788]

9. L-Serine:glyoxylate aminotransferase (MNXR5465_i), EC 2.6.1.45
   L-serine + glyoxylate <=> glycine + 3-hydroxypyruvate  (intracellular)
   Genes: glyA [LEUM_0788]